4-aminobutanoate degradation V in an organism or community that the file does not name
Subsystem of filtered-Reactions.tbl (DriesClose/Validation-PaRMMoSaHN), a genome-scale metabolic model of an organism or community that the file does not name. It holds 10 reactions and 10 genes.

- H2O + NAD + L-Glutamate ⇌ H+ + NH3 + NADH + 2-Oxoglutarate in the cytosol. L-Glutamate:NAD+ oxidoreductase (deaminating) (EC 1.4.1.2), encoded by NOEMGP_08955 or NOEMGP_13105 or NOEMGP_13325. KEGG R00243; MetaNetX MNXR100085.
- NAD + 4-Hydroxybutanoate ⇌ H+ + NADH + 4-Oxobutanoate in the cytosol. 4-Hydroxybutanoate:NAD+ oxidoreductase (EC 1.1.1.61), encoded by NOEMGP_13175 or NOEMGP_21940. KEGG R01644; MetaNetX MNXR100140.
- 4-Hydroxybutyryl-CoA → H2O + 3-Butenoyl-CoA in the cytosol. 4-hydroxybutanoyl-CoA hydro-lyase (EC 4.2.1.120), encoded by NOEMGP_21965. KEGG R05337; MetaNetX MNXR95008.
- 4-Hydroxybutyryl-CoA → H2O + Crotonyl-CoA in the cytosol. 4-hydroxybutanoyl-CoA dehydratase (EC 4.2.1.120), encoded by NOEMGP_21965.
- 2 NADH + Crotonyl-CoA + 2 Oxidizedferredoxin → 2 NAD + Butyryl-CoA + 2 Reducedferredoxin in the cytosol. Butyryl-CoA dehydrogenase (Etf complex) (EC 1.3.1.109), encoded by NOEMGP_09925 or NOEMGP_10620 or NOEMGP_10705.
- Acetate + Butyryl-CoA ⇌ Acetyl-CoA + Butyrate in the cytosol. Butanoyl-CoA:acetate CoA-transferase (EC 2.8.3.1, 2.8.3.8), encoded by NOEMGP_10680. KEGG R01179; MetaNetX MNXR106854.
- Acetoacetyl-CoA + Acetate ⇌ Acetyl-CoA + Acetoacetate in the cytosol. Acetoacetyl-CoA:acetate CoA-transferase (EC 2.8.3.1, 2.8.3.8), encoded by NOEMGP_10680. KEGG R01359; MetaNetX MNXR95193.
- H+ + Acetyl-CoA + 3-Hydroxy-5-oxohexanoate ⇌ Acetate + 3-Hydroxy-5-oxohexanoyl-CoA in the cytosol. 3-hydroxy-5-oxohexanoyl-CoA:acetate CoA-transferase (EC 2.8.3.1, 2.8.3.8), encoded by NOEMGP_10680. KEGG R07832; MetaNetX MNXR111417.
- Acetate + Acyl-CoA → H+ + Acetyl-CoA + Alkanate in the cytosol. Acyl-CoA:acetate CoA-transferase (EC 2.8.3.1, 2.8.3.8), encoded by NOEMGP_10680. KEGG R00393; MetaNetX MNXR106511.
- Acetyl-CoA + Hexanoate ⇌ Acetate + Hexanoyl-CoA in the cytosol. Acetyl-CoA:hexanoate-CoA transferase (EC 2.8.3.1, 2.8.3.8), encoded by NOEMGP_10680.